Cardiolipin Biosynthesis CL(20:2(11Z,14Z)/18:4(6Z,9Z,12Z,15Z)/22:6(4Z,7Z,10Z,13Z,16Z,19Z)/22:5(7Z,10Z,13Z,16Z,19Z)) (SMP0326221)

Organism: Mus musculus
Category: Metabolite Pathway / Metabolic

Description:
Cardiolipin (CL) is an important component of the inner mitochondrial membrane where it constitutes about 20% of the total lipid composition. It is essential for the optimal function of numerous enzymes that are involved in mitochondrial energy metabolism (Wikipedia). Cardiolipin biosynthesis occurs mainly in the mitochondria, but there also exists an alternative synthesis route for CDP-diacylglycerol that takes place in the endoplasmic reticulum. This second route may supplement this pathway. All membrane-localized enzymes are coloured dark green in the image. First, dihydroxyacetone phosphate (or glycerone phosphate) from glycolysis is used by the cytosolic enzyme glycerol-3-phosphate dehydrogenase [NAD(+)] to synthesize sn-glycerol 3-phosphate. Second, the mitochondrial outer membrane enzyme glycerol-3-phosphate acyltransferase esterifies an acyl-group to the sn-1 position of sn-glycerol 3-phosphate to form 1-acyl-sn-glycerol 3-phosphate (lysophosphatidic acid or LPA). Third, the enzyme 1-acyl-sn-glycerol-3-phosphate acyltransferase converts LPA into phosphatidic acid (PA or 1,2-diacyl-sn-glycerol 3-phosphate) by esterifying an acyl-group to the sn-2 position of the glycerol backbone. PA is then transferred to the inner mitochondrial membrane to continue cardiolipin synthesis. Fourth, magnesium-dependent phosphatidate cytidylyltransferase catalyzes the conversion of PA into CDP-diacylglycerol. Fifth, CDP-diacylglycerol--glycerol-3-phosphate 3-phosphatidyltransferase synthesizes phosphatidylglycerophosphate (PGP). Sixth, phosphatidylglycerophosphatase and protein-tyrosine phosphatase dephosphorylates PGP to form phosphatidylglycerol (PG). Last, cardiolipin synthase catalyzes the synthesis of cardiolipin by transferring a phosphatidyl group from a second CDP-diacylglycerol to PG. It requires a divalent metal cation cofactor.

Proteins:
Glycerol-3-phosphate dehydrogenase [NAD(+)], cytoplasmic (Gpd1, P13707); Glycerol-3-phosphate dehydrogenase [NAD(+)], cytoplasmic (Gpd1, Q5DTS5); 1-Acyl-sn-glycerol-3-phosphate acyltransferase epsilon (Agpat5, Q9D1E8); 1-acyl-sn-glycerol-3-phosphate acyltransferase epsilon (Agpat5, Q8CGN6); Phosphatidate cytidylyltransferase 2 (Cds2, Q99L43); Phosphatidate cytidylyltransferase 2 (Cds2, Q6NSU1); CDP-diacylglycerol--glycerol-3-phosphate 3-phosphatidyltransferase, mitochondrial (Pgs1, Q8BHF7); CDP-diacylglycerol--glycerol-3-phosphate 3-phosphatidyltransferase, mitochondrial (Pgs1, Q8R4R7); Phosphatidylglycerophosphatase and protein-tyrosine phosphatase 1 (Ptpmt1, Q66GT5); Phosphatidylglycerophosphatase and protein-tyrosine phosphatase 1 (Ptpmt1, Q9D622); Glycerol-3-phosphate acyltransferase; Cardiolipin synthase

Genes in the diagram:
Gpam, Crls1

Metabolites:
CDP-DG(22:6(4Z,7Z,10Z,13Z,16Z,19Z)/22:5(7Z,10Z,13Z,16Z,19Z)); Coenzyme A; Cytidine monophosphate; Cytidine triphosphate; Dihydroxyacetone phosphate; Eicosadienoyl-CoA; Glycerol 3-phosphate; Hydrogen Ion; LysoPA(20:2(11Z,14Z)/0:0); NAD; NADH; PA(20:2(11Z,14Z)/18:4(6Z,9Z,12Z,15Z)); PG(16:0/16:0); Phosphate; Pyrophosphate; Stearidonoyl-CoA; Water

Reactions among these elements:
1. Dihydroxyacetone phosphate + NADH => Glycerol 3-phosphate + NAD; catalysed by Glycerol-3-phosphate dehydrogenase [NAD(+)], cytoplasmic (Gpd1)
2. Eicosadienoyl-CoA + Glycerol 3-phosphate => Coenzyme A + LysoPA(20:2(11Z,14Z)/0:0); catalysed by Glycerol-3-phosphate acyltransferase (Gpam)

References:
PMID 3027100, PMID 3755721, PMID 3015943, PMID 1721057, PMID 16682971, PMID 16141072